Citric acid cycle in Staphylococcus aureus M1126
Subsystem of AGORA2 Staphylococcus aureus M1126, a genome-scale metabolic model of Staphylococcus aureus M1126, version 2.01. It holds 20 reactions and 20 genes.

- Citrate ⇌ cis-Aconitate + H2O in the cytosol. aconitase (half-reaction A, Citrate hydro-lyase) (EC 4.2.1.3), encoded by unknown gene and WW7_RS10135.
- cis-Aconitate + H2O ⇌ Isocitrate in the cytosol. aconitase (half-reaction B, Isocitrate hydro-lyase) (EC 4.2.1.3), encoded by unknown gene and WW7_RS10135.
- Isocitrate + NAD+ → 2-Oxoglutarate + CO2 + NADH in the cytosol. isocitrate dehydrogenase NAD irreversible, no gene assigned.
- Isocitrate + NADP+ ⇌ 2-Oxoglutarate + CO2 + NADPH in the cytosol. isocitrate dehydrogenase (NADP) (EC 1.1.1.42), encoded by WW7_RS13835.
- 2-Oxoglutarate + H+ + Thiamine diphosphate → 3-Carboxy-1-hydroxypropyl-ThPP + CO2 in the cytosol. 2-oxoglutarate dehydrogenase (EC 1.2.4.2), encoded by 1169266.3.1251_12.peg or 1169266.3.1252_11.peg.
- 3-Carboxy-1-hydroxypropyl-ThPP + lipoamide ⇌ S-Succinyldihydrolipoamide + Thiamine diphosphate in the cytosol. 3-Carboxy-1-hydroxypropyl-ThPP:lipoamide (EC 1.2.4.2), encoded by 1169266.3.1251_12.peg or 1169266.3.1252_11.peg.
- Citrate + CoA + H+ ⇌ Acetyl-CoA + H2O + Oxaloacetate in the cytosol. Oxaloacetate synthase, reversible (EC 2.3.3.1, 2.3.3.3, 4.1.3.7), encoded by 1169266.3.1532.peg.
- L-malate + NAD+ ⇌ H+ + NADH + Oxaloacetate in the cytosol. Malate Dehydrogenase (EC 1.1.1.299, 1.1.1.37), encoded by 1169266.3.185_38.peg.
- ATP + Oxaloacetate ⇌ ADP + CO2 + Phosphoenolpyruvate in the cytosol. phosphoenolpyruvate carboxykinase (EC 4.1.1.49), encoded by WW7_RS08695 or WW7_RS04495.
- FADH2 + Ubiquinone-8 ⇌ FAD + Ubiquinol-8 in the cytosol. succinate dehyrdogenase (EC 1.3.99.1), encoded by (WW7_RS09120 and WW7_RS09115) or WW7_RS09110.
- Fumarate + Ubiquinol-8 → Ubiquinone-8 + Succinate in the cytosol. fumarate reductase (EC 1.3.99.1), no gene assigned.
- FAD + Succinate ⇌ FADH2 + Fumarate in the cytosol. succinate dehydrogenase (EC 1.3.5.2), encoded by WW7_RS09120 and WW7_RS09115 and WW7_RS09110.
- Fumarate + H2O ⇌ L-malate in the cytosol. Fumarase (EC 4.2.1.2), encoded by 1169266.3.1682_36.peg.
- FAD + L-malate → FADH2 + Oxaloacetate in the cytosol. (S)-Malate:FAD oxidoreductase, irreversible, encoded by WW7_RS16570 or WW7_RS15380.
- L-malate + Ubiquinone-8 → Oxaloacetate + Ubiquinol-8 in the cytosol. Malate dehydrogenase (ubiquinone 8 as acceptor) (EC 1.1.5.4), encoded by 1169266.3.2218_40.peg.
- L-malate + Menaquinone 8 → Menaquinol 8 + Oxaloacetate in the cytosol. Malate dehydrogenase (menaquinone 8 as acceptor) (EC 1.1.5.4), encoded by 1169266.3.2218_40.peg.
- Ubiquinone-8 + Succinate → Fumarate + Ubiquinol-8 in the cytosol. succinate dehydrogenase (irreversible) (EC 1.3.5.2), encoded by 1169266.3.978_32.peg or 1169266.3.979_27.peg or 1169266.3.980_28.peg.
- Menaquinone 8 + Succinate → Fumarate + Menaquinol 8 in the cytosol. succinate dehydrogenase (irreversible) (menaquinone8), encoded by 1169266.3.978_32.peg or 1169266.3.979_27.peg or 1169266.3.980_28.peg.
- ATP + CoA + Succinate ⇌ ADP + phosphate + Succinyl-CoA in the cytosol. succinyl-CoA synthetase (ADP-forming) (EC 6.2.1.5), encoded by 1169266.3.1081_21.peg or 1169266.3.1082_20.peg.
- dihydrolipoamide + Succinyl-CoA → S-Succinyldihydrolipoamide + CoA in the cytosol. succinyl-CoA:enzyme N6-(dihydrolipoyl)lysine S-succinyltransferase, irreversible, encoded by 1169266.3.1251_12.peg or 1169266.3.1252_11.peg.